One subsystem of blankName (saracardoso/Metabolic_Models), a genome-scale metabolic model of Homo sapiens: 572 reactions and 55 genes (part 1 of 4).

1. uptake of 1-OH-midazolam-glucuronide into hepatocytes
   1'-OH-midazolam-glucuronide [extracellular] => 1'-OH-midazolam-glucuronide [cytosol]
   Evidence: PMID 17498391 Closed in the default model.

2. beta oxidation of 3-S-hydroxy-pravastatin-CoA to tatranor-CoA derivative in hepatocytes, mitochondria, EC 1.3.99.-, 4.2.1.17, 1.1.1.211, 2.3.1.16
   2 CoA + 2 FAD + 2 H2O + 2 NAD+ + 3'-S-hydroxy-pravastatin-CoA => 2 acetyl-CoA + 2 FADH2 + 2 H+ + 2 NADH + O2 + 3'-S-hydroxy-pravastatin-tetranor-CoA  (mitochondria)
   Genes: ACADVL or HADHA or HADHB
   Evidence: PMID 1680649

3. 3HPVSTETCOAitm
   3'-S-hydroxy-pravastatin-tetranor-CoA [mitochondria] <=> 3'-S-hydroxy-pravastatin-tetranor-CoA [cytosol]

4. 3HPVSTEThc
   H2O + 3'-S-hydroxy-pravastatin-tetranor-CoA => CoA + H+ + 3'-S-hydroxy-pravastatin-tetranor  (cytosol)

5. efflux of 3-S-hydroxy-pravastatin-tetranor into bile
   ATP [cytosol] + H2O [cytosol] + 3'-S-hydroxy-pravastatin-tetranor [cytosol] => ADP [cytosol] + H+ [cytosol] + Pi [cytosol] + 3'-S-hydroxy-pravastatin-tetranor [extracellular]
   Genes: ABCC2 or ABCB11 or ABCG2
   Evidence: PMID 16714062, 17177112 Closed in the default model.

6. exit of 3-S-hydroxy-pravastatin-tetranor into hepatic vein
   3'-S-hydroxy-pravastatin-tetranor [cytosol] <=> 3'-S-hydroxy-pravastatin-tetranor [extracellular]
   Evidence: PMID 1680649, 11192473, 9804052, 16714062, 18563955

7. formation of 3-methoxy-acetaminophen in hepatocytes
   SAM + 3-hydroxy-acetaminophen => H+ + SAH + 3-methoxy-acetaminophen  (cytosol)
   Evidence: PMID 6705983, 3936286, 12418493 Closed in the default model.

8. sulphation of 3-methoxy-acetaminophen in hepatocytes
   PAPS + SAH + 3-methoxy-acetaminophen => PAP + SAM + sulphate-conjugate-3-methoxy-acetaminophen  (cytosol)
   Evidence: PMID 1026559, 11215692 Closed in the default model.

9. efflux of sulphate-conjugate-3-methoxy-acetaminophen into hepatic vein
   ATP [cytosol] + H2O [cytosol] + sulphate-conjugate-3-methoxy-acetaminophen [cytosol] => ADP [cytosol] + H+ [cytosol] + Pi [cytosol] + sulphate-conjugate-3-methoxy-acetaminophen [extracellular]
   Evidence: PMID 1026559, 11215692 Closed in the default model.

10. 3MEACMPitr
   3-methoxy-acetaminophen [cytosol] => 3-methoxy-acetaminophen [endoplasmic reticulum] Closed in the default model.

11. glucuronidation of 3-methoxy-acetaminophen in hepatocytes, EC 2.4.1.17
   SAH + UDP-glucuronate + 3-methoxy-acetaminophen => SAM + UDP + glucuronide-conjugate of 3-methoxy-acetaminophen  (endoplasmic reticulum)
   Genes: UGT1A6 or UGT1A9 or UGT1A1
   Evidence: PMID 1026559, 11215692 Closed in the default model.

12. efflux of 3-OH-acetaminophen into hepatic vein
   ATP [cytosol] + H2O [cytosol] + 3-hydroxy-acetaminophen [cytosol] => ADP [cytosol] + H+ [cytosol] + Pi [cytosol] + 3-hydroxy-acetaminophen [extracellular]
   Evidence: PMID 1026559, 11215692 Closed in the default model.

13. oxidation of 3-alpha-iso-pravastatin to 5,6-epoxy-3-alpha-iso-pravastatin in hepatocytes, EC 1.14.13.-
   H+ + NADPH + O2 + 3-alpha-iso-pravastatin => H2O + NADP+ + 5,6-epoxy-3-alpha-iso-pravastatin  (endoplasmic reticulum)
   Genes: CYP3A4
   Evidence: PMID 9929499, 1680649, 9804052, 11192474 Closed in the default model.

14. 56EPPVSitr
   5,6-epoxy-3-alpha-iso-pravastatin [endoplasmic reticulum] => 5,6-epoxy-3-alpha-iso-pravastatin [cytosol] Closed in the default model.

15. efflux of 5,6-epoxy-3-alpha-iso-pravastatin into bile
   ATP [cytosol] + H2O [cytosol] + 5,6-epoxy-3-alpha-iso-pravastatin [cytosol] => ADP [cytosol] + H+ [cytosol] + Pi [cytosol] + 5,6-epoxy-3-alpha-iso-pravastatin [extracellular]
   Genes: ABCC2 or ABCB11 or ABCG2
   Evidence: PMID 16714062, 17177112 Closed in the default model.

16. exit of 5,6-epoxy-3-alpha-iso-pravastatin into hepatic vein
   5,6-epoxy-3-alpha-iso-pravastatin [cytosol] => 5,6-epoxy-3-alpha-iso-pravastatin [extracellular]
   Evidence: PMID 1680649, 11192473, 9804052, 16714062, 18563955 Closed in the default model.

17. exit of 5-hydroxy-fluvastatin-glucuronide into hepatic vein for excretion in urine
   5-hydroxy-fluvastatin-glucuronide [cytosol] => 5-hydroxy-fluvastatin-glucuronide [extracellular]
   Evidence: PMID 8104114, 11368292 Closed in the default model.

18. conversion of 6-beta-carboxy simvastatin lactone to acid form, EC 3.1.1.2
   H2O + 6'-beta-carboxy-simvastatin-lactone form => H+ + 6'-beta-carboxy-simvastatin-acid form  (cytosol)
   Genes: PON3
   Evidence: PMID 1976071, 9321523 Closed in the default model.

19. efflux of 6-beta-carboxy-simvastatin-acid form into bile
   ATP [cytosol] + H2O [cytosol] + 6'-beta-carboxy-simvastatin-acid form [cytosol] => ADP [cytosol] + H+ [cytosol] + Pi [cytosol] + 6'-beta-carboxy-simvastatin-acid form [extracellular] Closed in the default model.

20. uptake of 6-beta-hydroxy-lovastatin by hepatocytes
   6'-beta-hydroxy-lovastatin lactone form [extracellular] <=> 6'-beta-hydroxy-lovastatin lactone form [cytosol]
   Evidence: PMID 16714062, 19785645

21. conversion of lactone form of 6-beta-hydroxy-lovastatin to acid form, EC 3.1.1.2
   H2O + 6'-beta-hydroxy-lovastatin lactone form => H+ + 6'-beta-hydroxy-lovastatin-acid form  (cytosol)
   Genes: PON3
   Evidence: PMID 7905377

22. acid catalyzed rearrangement of 6-beta-hydroxy-lovastatin-acid form
   6'-beta-hydroxy-lovastatin-acid form => 3'-hydroxy-iso-delta-4',5'-hydroxy acid form of lovastatin  (cytosol)
   Evidence: PMID 7905377

23. release of 3-hydroxy-iso-delta-4,5-hydroxy acid form of lovastatin into bile
   ATP [cytosol] + H2O [cytosol] + 3'-hydroxy-iso-delta-4',5'-hydroxy acid form of lovastatin [cytosol] => ADP [cytosol] + H+ [cytosol] + Pi [cytosol] + 3'-hydroxy-iso-delta-4',5'-hydroxy acid form of lovastatin [extracellular]
   Genes: ABCB1

24. conversion of 6-beta-hydroxy-methyl simvastatin lactone to acid form, EC 3.1.1.2
   H2O + 6'-beta-hydroxy-methyl-simvastatin-lactone form => H+ + 6'-beta-hydroxy-methyl-simvastatin-acid form  (cytosol)
   Genes: PON3
   Evidence: PMID 1976071, 9321523 Closed in the default model.

25. efflux of 6-beta-hydroxy-methyl-simvastatin-acid into bile
   ATP [cytosol] + H2O [cytosol] + 6'-beta-hydroxy-methyl-simvastatin-acid form [cytosol] => ADP [cytosol] + H+ [cytosol] + Pi [cytosol] + 6'-beta-hydroxy-methyl-simvastatin-acid form [extracellular] Closed in the default model.

26. uptake of 6-exomethylene-lovastatin by hepatocytes
   6'-exomethylene-lovastatin lactone form [extracellular] <=> 6'-exomethylene-lovastatin lactone form [cytosol]
   Evidence: PMID 16714062, 19785645

27. conversion of lactone form of 6-exomethylene-lovastatin to acid form, EC 3.1.1.2
   H2O + 6'-exomethylene-lovastatin lactone form => H+ + 6'-exomethylene-lovastatin-acid form  (cytosol)
   Genes: PON3
   Evidence: PMID 9929499, 15772423, 1929403

28. release of 6-exomethylene-lovastatin-acid form into bile
   ATP [cytosol] + H2O [cytosol] + 6'-exomethylene-lovastatin-acid form [cytosol] => ADP [cytosol] + H+ [cytosol] + Pi [cytosol] + 6'-exomethylene-lovastatin-acid form [extracellular]
   Genes: ABCB1

29. exit of 6-hydroxy-fluvastatin-glucuronide into hepatic vein for excretion in urine
   6-hydroxy-fluvastatin-glucuronide [cytosol] => 6-hydroxy-fluvastatin-glucuronide [extracellular]
   Evidence: PMID 8104114, 11368292 Closed in the default model.

30. efflux of 6-hydroxy-fluvastatin into bile for excretion into faeces
   ATP [cytosol] + H2O [cytosol] + 6-hydroxy-fluvastatin [cytosol] => ADP [cytosol] + H+ [cytosol] + Pi [cytosol] + 6-hydroxy-fluvastatin [extracellular] Closed in the default model.

31. oxidation of 3-alpha-iso-pravastatin to 7-hydroxy-3-alpha-iso-pravastatin in hepatocytes, EC 1.14.13.-
   H+ + NADPH + O2 + 3-alpha-iso-pravastatin => H2O + NADP+ + 7-hydroxy-3-alpha-iso-pravastatin  (endoplasmic reticulum)
   Genes: CYP3A4
   Evidence: PMID 9929499, 1680649, 9804052, 11192474 Closed in the default model.

32. 7HPVSitr
   7-hydroxy-3-alpha-iso-pravastatin [endoplasmic reticulum] => 7-hydroxy-3-alpha-iso-pravastatin [cytosol] Closed in the default model.

33. efflux of 7-hydroxy-3-alpha-iso-pravastatin into bile
   ATP [cytosol] + H2O [cytosol] + 7-hydroxy-3-alpha-iso-pravastatin [cytosol] => ADP [cytosol] + H+ [cytosol] + Pi [cytosol] + 7-hydroxy-3-alpha-iso-pravastatin [extracellular]
   Genes: ABCC2 or ABCB11 or ABCG2
   Evidence: PMID 16714062, 17177112 Closed in the default model.

34. exit of 7-hydroxy-3-alpha-iso-pravastatin into hepatic vein
   7-hydroxy-3-alpha-iso-pravastatin [cytosol] => 7-hydroxy-3-alpha-iso-pravastatin [extracellular]
   Evidence: PMID 1680649, 11192473, 9804052, 16714062, 18563955 Closed in the default model.

35. uptake of allopurinol by the enterocytes
   H+ [extracellular] + allopurinol [extracellular] => H+ [cytosol] + allopurinol [cytosol]
   Genes: SLC28A3
   Evidence: PMID 17655371 Closed in the default model.

36. oxidation of allopurinol to oxypurinol in hepatocytes, EC 1.17.3.2, 1.2.3.1
   H2O + O2 + allopurinol => H2O2 + oxypurinol  (cytosol)
   Genes: AOX1 or XDH
   Evidence: PMID 17655371

37. conjugation of oxypurinol to oxypurinol-1-riboside
   oxypurinol + udp-ribose => H+ + UDP + oxypurinol-1-riboside  (cytosol)
   Evidence: PMID 17655371 Closed in the default model.

38. release of oxypurinol-1-riboside into hepatic vein
   oxypurinol-1-riboside [cytosol] => oxypurinol-1-riboside [extracellular]
   Evidence: PMID 17655371 Closed in the default model.

39. conjugation of oxypurinol to oxypurinol-7-riboside
   oxypurinol + udp-ribose => H+ + UDP + oxypurinol-7-riboside  (cytosol)
   Evidence: PMID 17655371 Closed in the default model.

40. release of oxypurinol-7-riboside into hepatic vein
   oxypurinol-7-riboside [cytosol] => oxypurinol-7-riboside [extracellular]
   Evidence: PMID 17655371 Closed in the default model.

41. release of oxypurinol into portal blood
   H+ [cytosol] + oxypurinol [cytosol] <=> H+ [extracellular] + oxypurinol [extracellular]
   Evidence: PMID 17655371

42. uptake of oxypurinol by hepatocytes
   oxypurinol [extracellular] => oxypurinol [cytosol]
   Genes: SLC22A7
   Evidence: PMID 17655371 Closed in the default model.

43. uptake of allopurinol by the hepatocytes
   allopurinol [extracellular] <=> allopurinol [cytosol]
   Genes: SLC22A7
   Evidence: PMID 17655371

44. uptake of allopurinol by the enterocytes
   Na+ [extracellular] + allopurinol [extracellular] => Na+ [cytosol] + allopurinol [cytosol]
   Genes: SLC28A2 or SLC28A1 or SLC28A3
   Evidence: PMID 14625347, 17722647 Closed in the default model.

45. efflux of AM1Ac-cyclosporine into hepatic vein
   AM1Ac (cyclosporine) [cytosol] => AM1Ac (cyclosporine) [extracellular]
   Evidence: PMID 1788988, 8361996, 8595701, 3276417 Closed in the default model.

46. efflux of AM1c-glucuronide into bile
   ATP [cytosol] + H2O [cytosol] + AM1c-glucuronide (cyclosporine) [cytosol] => ADP [cytosol] + H+ [cytosol] + Pi [cytosol] + AM1c-glucuronide (cyclosporine) [extracellular]
   Evidence: PMID 8361996, 8595701, 3276417, 1788988 Closed in the default model.

47. release of S-carboxy ibuprofen glucuronide into hepatic vein
   S-carboxy ibuprofen glucuronide [cytosol] => S-carboxy ibuprofen glucuronide [extracellular]
   Evidence: PMID 9515184 Closed in the default model.

48. de-lactonization of cerivastatin-M31 to cerivastatin-M23 in hepatocytes
   H+ + H2O + SAH + cerivastatin-M31 => SAM + cerivastatin-M23  (cytosol)
   Evidence: PMID 9172950, 11950779, 15801541 Closed in the default model.

49. efflux of cerivastatin-M23 into bile
   ATP [cytosol] + H2O [cytosol] + cerivastatin-M23 [cytosol] => ADP [cytosol] + H+ [cytosol] + Pi [cytosol] + cerivastatin-M23 [extracellular]
   Genes: ABCG2 Closed in the default model.

50. exit of cerivastatin-M23 into hepatic vein
   cerivastatin-M23 [cytosol] => cerivastatin-M23 [extracellular]
   Evidence: PMID 10976657 Closed in the default model.

51. exit of deoxy-fluvastatin-dinor into hepatic vein for excretion in urine
   deoxy-fluvastatin-dinor [cytosol] => deoxy-fluvastatin-dinor [extracellular]
   Evidence: PMID 8104114, 11368292 Closed in the default model.

52. efflux of N-desisopropyl-fluvastatin into bile for excretion into faeces
   ATP [cytosol] + H2O [cytosol] + N-desisopropyl-fluvastatin [cytosol] => ADP [cytosol] + H+ [cytosol] + Pi [cytosol] + N-desisopropyl-fluvastatin [extracellular] Closed in the default model.

53. efflux of 31-O-Desmethyl,19-Hydroxy,37, 39-Epoxy-tacrolimus into bile
   ATP [cytosol] + H2O [cytosol] + 31-O-Desmethyl,19-Hydroxy,37, 39-Epoxy-tacrolimus [cytosol] => ADP [cytosol] + H+ [cytosol] + Pi [cytosol] + 31-O-Desmethyl,19-Hydroxy,37, 39-Epoxy-tacrolimus [extracellular]
   Evidence: PMID 10348790, 17965516, 12190331, 7534100 Closed in the default model.

54. exit of 31-O-Desmethyl,19-Hydroxy,37, 39-Epoxy-tacrolimus into hepatic vein
   31-O-Desmethyl,19-Hydroxy,37, 39-Epoxy-tacrolimus [cytosol] => 31-O-Desmethyl,19-Hydroxy,37, 39-Epoxy-tacrolimus [extracellular]
   Evidence: PMID 10348790, 17965516, 12190331, 7534100 Closed in the default model.

55. exit of des-isopropyl-dihydro-fluvastatin-tetranor-glucuronide into hepatic vein for excretion in urine
   des-isopropyl-dihydro-fluvastatin-tetranor-glucuronide [cytosol] => des-isopropyl-dihydro-fluvastatin-tetranor-glucuronide [extracellular]
   Evidence: PMID 8104114, 11368292 Closed in the default model.

56. exit of des-isopropyl-dihydro-fluvastatin-tetranor into hepatic vein for excretion in urine
   des-isopropyl-dihydro-fluvastatin-tetranor [cytosol] => des-isopropyl-dihydro-fluvastatin-tetranor [extracellular]
   Evidence: PMID 8104114, 11368292 Closed in the default model.

57. efflux of glucuronide-conjugate of 3-methoxy-acetaminophen into hepatic vein
   ATP [cytosol] + H2O [cytosol] + glucuronide-conjugate of 3-methoxy-acetaminophen [cytosol] => ADP [cytosol] + H+ [cytosol] + Pi [cytosol] + glucuronide-conjugate of 3-methoxy-acetaminophen [extracellular]
   Evidence: PMID 1026559, 11215692 Closed in the default model.

58. efflux of glucuronide-thiomethyl-acetaminophen conjugate into hepatic vein
   ATP [cytosol] + H2O [cytosol] + glucuronide-thiomethyl-acetaminophen conjugate [cytosol] => ADP [cytosol] + H+ [cytosol] + Pi [cytosol] + glucuronide-thiomethyl-acetaminophen conjugate [extracellular]
   Evidence: PMID 1026559, 11215692 Closed in the default model.

59. uptake of ibuprofen-R into hepatocytes
   urate [cytosol] + ibuprofen-R [extracellular] => urate [extracellular] + ibuprofen-R [cytosol]
   Evidence: PMID 9918568, 21389119, 10462545, 18309312, 12883891 Closed in the default model.

60. uptake of ibuprofen-S into hepatocytes
   urate [cytosol] + ibuprofen-S [extracellular] <=> urate [extracellular] + ibuprofen-S [cytosol]
   Evidence: PMID 9918568, 21389119, 10462545, 18309312, 12883891

61. biliary excretion of ibuprofen from hepatocytes
   ATP [cytosol] + H2O [cytosol] + ibuprofen-S [cytosol] => ADP [cytosol] + H+ [cytosol] + Pi [cytosol] + ibuprofen-S [extracellular]
   Evidence: PMID 20032540 Closed in the default model.

62. passive diffusion of ibuprofen_S
   ibuprofen-S [extracellular] => ibuprofen-S [cytosol]
   Evidence: PMID 20726987 Closed in the default model.

63. IBUP_Sitr
   ibuprofen-S [cytosol] => ibuprofen-S [endoplasmic reticulum] Closed in the default model.

64. glucuronidation of ibuprofen in hepatocytes, EC 2.4.1.17
   UDP-glucuronate + ibuprofen-S => UDP + ibuprofen acyl glucuronide  (endoplasmic reticulum)
   Genes: UGT2B7 or UGT1A9 or UGT1A3
   Evidence: PMID 21862693, 11154740, 10836148, 20926620 Closed in the default model.

65. IBUPGLUCitr
   ibuprofen acyl glucuronide [endoplasmic reticulum] => ibuprofen acyl glucuronide [cytosol] Closed in the default model.

66. release of iboprofen acyl glucuronides into the portal blood
   ATP [cytosol] + H2O [cytosol] + ibuprofen acyl glucuronide [cytosol] => ADP [cytosol] + H+ [cytosol] + Pi [cytosol] + ibuprofen acyl glucuronide [extracellular]
   Evidence: PMID 19889793 Closed in the default model.

67. uptake of ibuprofen acyl glucuronide into hepatocytes
   ibuprofen acyl glucuronide [extracellular] => ibuprofen acyl glucuronide [cytosol] Closed in the default model.

68. oxidation of S-ibuprofen to 1-hydroxy ibuprofen, EC 1.14.13.-
   H+ + NADPH + O2 + ibuprofen-S => H2O + NADP+ + 1-hydroxy S-ibuprofen  (endoplasmic reticulum)
   Genes: CYP2C9
   Evidence: PMID 12296989 Closed in the default model.

69. glucuronidation of 1-hydroxy ibuprofen, EC 2.4.1.17
   UDP-glucuronate + 1-hydroxy S-ibuprofen => UDP + 1-hydroxy S-ibuprofen-glucuronide  (endoplasmic reticulum)
   Genes: UGT2B7 or UGT1A9 or UGT1A3
   Evidence: PMID 9515184 Closed in the default model.

70. 1HIBUPGLUitr
   1-hydroxy S-ibuprofen-glucuronide [endoplasmic reticulum] => 1-hydroxy S-ibuprofen-glucuronide [cytosol] Closed in the default model.

71. release of 1-hydroxy S-ibuprofen-glucuronide into hepatic vein
   1-hydroxy S-ibuprofen-glucuronide [cytosol] => 1-hydroxy S-ibuprofen-glucuronide [extracellular]
   Evidence: PMID 9515184 Closed in the default model.

72. 1HIBUP_Sitr
   1-hydroxy S-ibuprofen [endoplasmic reticulum] => 1-hydroxy S-ibuprofen [cytosol] Closed in the default model.

73. release of 1-hydroxy-ibuprofen into hepatic vein
   1-hydroxy S-ibuprofen [cytosol] => 1-hydroxy S-ibuprofen [extracellular]
   Evidence: PMID 9515184 Closed in the default model.

74. oxidation of S-ibuprofen to 2-hydroxy-ibuprofen in heaptocytes, EC 1.14.13.-, 1.14.14.1
   H+ + NADPH + O2 + ibuprofen-S => H2O + NADP+ + 2-hydroxy-S-ibuprofen  (endoplasmic reticulum)
   Genes: CYP2C9 or CYP2C8 or CYP3A4 or CYP2C19
   Evidence: PMID 9296349, 12296989, 18787056 Closed in the default model.

75. glucuronidation of S-2-hydroxy ibuprofen, EC 2.4.1.17
   UDP-glucuronate + 2-hydroxy-S-ibuprofen => UDP + 2-hydroxy S-ibuprofen-glucuronide  (endoplasmic reticulum)
   Genes: UGT2B7 or UGT1A9 or UGT1A3
   Evidence: PMID 9515184 Closed in the default model.

76. 2HIBUPGLUC_Sitr
   2-hydroxy S-ibuprofen-glucuronide [endoplasmic reticulum] => 2-hydroxy S-ibuprofen-glucuronide [cytosol] Closed in the default model.

77. release of 2-hydroxy S-ibuprofen-glucuronide into hepatic vein
   2-hydroxy S-ibuprofen-glucuronide [cytosol] => 2-hydroxy S-ibuprofen-glucuronide [extracellular]
   Evidence: PMID 9515184 Closed in the default model.

78. 2HIBUP_Sitr
   2-hydroxy-S-ibuprofen [endoplasmic reticulum] => 2-hydroxy-S-ibuprofen [cytosol] Closed in the default model.

79. release of S-2-hydroxy-ibuprofen into hepatic vein
   2-hydroxy-S-ibuprofen [cytosol] => 2-hydroxy-S-ibuprofen [extracellular]
   Evidence: PMID 9515184 Closed in the default model.

80. oxidation of S-ibuprofen to 3-hydroxy-ibuprofen in heaptocytes, EC 1.14.13.-, 1.14.14.1
   H+ + NADPH + O2 + ibuprofen-S => H2O + NADP+ + 3-hydroxy S-ibuprofen  (endoplasmic reticulum)
   Genes: CYP2C9 or CYP2C8 or CYP3A4 or CYP2C19
   Evidence: PMID 9296349, 18787056 Closed in the default model.

81. glucuronidation of S-3-hydroxy ibuprofen, EC 2.4.1.17
   UDP-glucuronate + 3-hydroxy S-ibuprofen => UDP + 3-hydroxy S-ibuprofen-glucuronide  (endoplasmic reticulum)
   Genes: UGT2B7 or UGT1A9 or UGT1A3
   Evidence: PMID 9515184 Closed in the default model.

82. 3HIBUPGLUC_Sitr
   3-hydroxy S-ibuprofen-glucuronide [endoplasmic reticulum] => 3-hydroxy S-ibuprofen-glucuronide [cytosol] Closed in the default model.

83. release of 3-hydroxy S-ibuprofen-glucuronide into hepatic vein
   3-hydroxy S-ibuprofen-glucuronide [cytosol] => 3-hydroxy S-ibuprofen-glucuronide [extracellular]
   Evidence: PMID 9515184 Closed in the default model.

84. 3HIBUP_Sitr
   3-hydroxy S-ibuprofen [endoplasmic reticulum] => 3-hydroxy S-ibuprofen [cytosol] Closed in the default model.

85. release of S-3-hydroxy-ibuprofen into hepatic vein
   3-hydroxy S-ibuprofen [cytosol] => 3-hydroxy S-ibuprofen [extracellular]
   Evidence: PMID 9515184 Closed in the default model.

86. oxidation of S-3-hydroxy ibuprofen to S-carboxy ibuprofen, EC 1.14.13.-
   O2 + 3-hydroxy S-ibuprofen => H+ + H2O + S-carboxy ibuprofen  (cytosol)
   Genes: CYP2C9
   Evidence: PMID 9515184, 12296989, 9296349 Closed in the default model.

87. release of S-carboxy ibuprofen into hepatic vein
   S-carboxy ibuprofen [cytosol] => S-carboxy ibuprofen [extracellular]
   Evidence: PMID 9515184 Closed in the default model.

88. CARIBUP_Sitr
   S-carboxy ibuprofen [cytosol] => S-carboxy ibuprofen [endoplasmic reticulum] Closed in the default model.

89. glucuronidation of S-carboxy ibuprofen, EC 2.4.1.17
   UDP-glucuronate + S-carboxy ibuprofen => UDP + S-carboxy ibuprofen glucuronide  (endoplasmic reticulum)
   Genes: UGT2B7 or UGT1A9 or UGT1A3
   Evidence: PMID 9515184 Closed in the default model.

90. thioesterification of ibuprofen_R in hepatocytes, EC 6.2.1.3
   ATP + CoA + ibuprofen-R => AMP + PPi + ibuprofen-CoA-R form  (cytosol)
   Genes: ACSL1
   Evidence: PMID 10725307, 1859831, 8381432, 18988084

91. chiral conversion of R to S form of iburpofen in hepatocytes, EC 5.1.99.4
   ibuprofen-CoA-R form <=> ibuprofen-CoA-S form  (cytosol)
   Genes: AMACR
   Evidence: PMID 8381432, 19949916

92. hydrolysis of ibuprofen-CoA in hepatocytes, EC 3.1.2.2, 3.1.2.27, 3.1.2.-
   H2O + ibuprofen-CoA-S form => CoA + H+ + ibuprofen-S  (cytosol)
   Genes: ACOT8 or ACOT2 or ACOT11 or ACOT4
   Evidence: PMID 9299485

93. taurine conjugation of S-ibuprofen
   taurine + ibuprofen-CoA-S form => CoA + H+ + taurine conjugate of S-ibuprofen  (cytosol) Closed in the default model.

94. release of taurine conjugate of S-ibuprofen into hepatic vein
   taurine conjugate of S-ibuprofen [cytosol] => taurine conjugate of S-ibuprofen [extracellular]
   Evidence: PMID 9515184 Closed in the default model.

95. passive diffusion of ibuprofen_R
   ibuprofen-R [extracellular] <=> ibuprofen-R [cytosol]
   Evidence: PMID 20726987

96. IBUP_Ritr
   ibuprofen-R [cytosol] => ibuprofen-R [endoplasmic reticulum] Closed in the default model.

97. oxidation of R-ibuprofen to 2-hydroxy-ibuprofen in heaptocytes, EC 1.14.13.-, 1.14.14.1
   H+ + NADPH + O2 + ibuprofen-R => H2O + NADP+ + 2-hydroxy-R-ibuprofen  (endoplasmic reticulum)
   Genes: CYP2C9 or CYP2C8 or CYP3A4 or CYP2C19
   Evidence: PMID 9296349, 18787056 Closed in the default model.

98. 2HIBUP_Ritr
   2-hydroxy-R-ibuprofen [endoplasmic reticulum] => 2-hydroxy-R-ibuprofen [cytosol] Closed in the default model.

99. release of R-2-hydroxy-ibuprofen into hepatic vein
   2-hydroxy-R-ibuprofen [cytosol] => 2-hydroxy-R-ibuprofen [extracellular]
   Evidence: PMID 9515184 Closed in the default model.

100. oxidation of R-ibuprofen to 3-hydroxy-ibuprofen in heaptocytes, EC 1.14.13.-, 1.14.14.1
   H+ + NADPH + O2 + ibuprofen-R => H2O + NADP+ + 3-hydroxy R-ibuprofen  (endoplasmic reticulum)
   Genes: CYP2C9 or CYP2C8 or CYP3A4 or CYP2C19
   Evidence: PMID 9296349, 18787056 Closed in the default model.

101. 3HIBUP_Ritr
   3-hydroxy R-ibuprofen [endoplasmic reticulum] => 3-hydroxy R-ibuprofen [cytosol] Closed in the default model.

102. release of R-3-hydroxy-ibuprofen into hepatic vein
   3-hydroxy R-ibuprofen [cytosol] => 3-hydroxy R-ibuprofen [extracellular]
   Evidence: PMID 9515184 Closed in the default model.

103. oxidation of R-3-hydroxy ibuprofen to R-carboxy ibuprofen, EC 1.14.13.-
   O2 + 3-hydroxy R-ibuprofen => H+ + H2O + R-carboxy ibuprofen  (cytosol)
   Genes: CYP2C9
   Evidence: PMID 9515184, 12296989, 9296349 Closed in the default model.

104. release of R-carboxy ibuprofen into hepatic vein
   R-carboxy ibuprofen [cytosol] => R-carboxy ibuprofen [extracellular]
   Evidence: PMID 9515184 Closed in the default model.

105. uptake of Losartan-E3174 into hepatocytes via diffusion
   Losartan-E3174/ losartan-M6 [extracellular] => Losartan-E3174/ losartan-M6 [cytosol]
   Evidence: PMID 16029066 Closed in the default model.

106. efflux of Losartan-N1-glucuronide into hepatic vein
   Losartan-N1-glucuronide [cytosol] => Losartan-N1-glucuronide [extracellular]
   Evidence: PMID 9918907, 16029066, 9518174, 1352222 Closed in the default model.

107. efflux of Losartan-M1 into hepatic vein
   Losartan-M1 [cytosol] => Losartan-M1 [extracellular]
   Evidence: PMID 9918907, 16029066, 9518174, 1352222 Closed in the default model.

108. efflux of Losartan-M2 into hepatic vein
   Losartan-M2 [cytosol] => Losartan-M2 [extracellular]
   Evidence: PMID 9918907, 16029066, 9518174, 1352222 Closed in the default model.

109. efflux of Losartan-M4 (glucuronide derivative) into hepatic vein
   Losartan-M4 (glucuronide derivative) [cytosol] => Losartan-M4 (glucuronide derivative) [extracellular]
   Evidence: PMID 9918907, 16029066, 9518174, 1352222 Closed in the default model.

110. efflux of Losartan-M5 into hepatic vein
   Losartan-M5 [cytosol] => Losartan-M5 [extracellular]
   Evidence: PMID 9918907, 16029066, 9518174, 1352222 Closed in the default model.

111. uptake of Losartan-N2-glucuronide / Losartan-M7 into hepatocytes via diffusion
   Losartan-N2-glucuronide / Losartan-M7 [extracellular] => Losartan-N2-glucuronide / Losartan-M7 [cytosol]
   Evidence: PMID 16029066 Closed in the default model.

112. efflux of N-desmethyl-rosuvastatin into bile
   ATP [cytosol] + H2O [cytosol] + N-desmethyl-rosuvastatin [cytosol] => ADP [cytosol] + H+ [cytosol] + Pi [cytosol] + N-desmethyl-rosuvastatin [extracellular]
   Genes: ABCG2 Closed in the default model.

113. oxidation of nifepine to nitropyridine metabolite in hepatocytes
   NADP+ + nifedipine => H+ + NADPH + Nitropyridine metabolite of nifedipine  (cytosol)
   Evidence: PMID 3203042, 12814972, 3609112
   MetaNetX MNXR159779 Closed in the default model.

114. exit of nitropyridine metabolite of nifedipine into portal vein
   Nitropyridine metabolite of nifedipine [cytosol] => Nitropyridine metabolite of nifedipine [extracellular]
   Evidence: PMID 3203042 Closed in the default model.

115. NFDNPYitr
   Nitropyridine metabolite of nifedipine [cytosol] => Nitropyridine metabolite of nifedipine [endoplasmic reticulum] Closed in the default model.

116. demethylation of nitropyridine metabolite of nifedipine in hepatocytes
   SAH + Nitropyridine metabolite of nifedipine => SAM + acid metabolite of nifedipine  (endoplasmic reticulum)
   Evidence: PMID 3203042, 12814972, 3609112 Closed in the default model.

117. oxidation of acid metabolite of nifedipine in hepatocytes, EC 1.14.13.-, 1.14.14.1
   H+ + NADPH + O2 + acid metabolite of nifedipine => H2O + NADP+ + hydroxy metabolite of nifedipine  (endoplasmic reticulum)
   Genes: CYP3A5 or CYP3A4
   Evidence: PMID 3203042, 12814972, 3609112 Closed in the default model.

118. NFDOHitr
   hydroxy metabolite of nifedipine [endoplasmic reticulum] => hydroxy metabolite of nifedipine [cytosol] Closed in the default model.

119. lactonization of hydroxy metabolite of nifedipine in hepatocytes
   H+ + hydroxy metabolite of nifedipine => H2O + lactone form of nifedipine  (cytosol)
   Evidence: PMID 3203042, 12814972, 3609112 Closed in the default model.

120. exit of lactone form of nifedipine into portal vein
   lactone form of nifedipine [cytosol] => lactone form of nifedipine [extracellular]
   Evidence: PMID 3203042 Closed in the default model.

121. exit of hydroxy metabolite of nifedipine into portal vein
   hydroxy metabolite of nifedipine [cytosol] => hydroxy metabolite of nifedipine [extracellular]
   Evidence: PMID 3203042 Closed in the default model.

122. NFDACitr
   acid metabolite of nifedipine [endoplasmic reticulum] => acid metabolite of nifedipine [cytosol] Closed in the default model.

123. exit of acid metabolite of nifedipine into portal vein
   acid metabolite of nifedipine [cytosol] => acid metabolite of nifedipine [extracellular]
   Evidence: PMID 3203042 Closed in the default model.

124. efflux of pitavastatin-M3 into bile
   ATP [cytosol] + H2O [cytosol] + pitavastatin-M3 [cytosol] => ADP [cytosol] + H+ [cytosol] + Pi [cytosol] + pitavastatin-M3 [extracellular]
   Genes: ABCG2 Closed in the default model.

125. efflux of rosuvastatin-5S-lactone into bile
   ATP [cytosol] + H2O [cytosol] + rosuvastatin-5S-lactone [cytosol] => ADP [cytosol] + H+ [cytosol] + Pi [cytosol] + rosuvastatin-5S-lactone [extracellular]
   Genes: ABCG2 Closed in the default model.

126. conversion of lactone to open acid form of rosuvastatin, EC 3.1.1.81
   2 H2O + rosuvastatin-5S-lactone => 2 H+ + rosuvastatin  (cytosol)
   Genes: PON3
   Evidence: PMID 14693307, 11256847, 22108655, 11950779, 15801541 Closed in the default model.

127. efflux of rosuvastatin by BCRP from the enterocytes into lumen
   ATP [cytosol] + H2O [cytosol] + rosuvastatin [cytosol] => ADP [cytosol] + H+ [cytosol] + Pi [cytosol] + rosuvastatin [extracellular]
   Genes: ABCG2 Closed in the default model.

128. uptake of rosuvastatin by enterocytes
   HCO3- [cytosol] + rosuvastatin [extracellular] => HCO3- [extracellular] + rosuvastatin [cytosol]
   Genes: SLCO1A2 or SLCO2B1 Closed in the default model.

129. exit of rosuvastatin into hepatic vein
   rosuvastatin [cytosol] => rosuvastatin [extracellular]
   Evidence: PMID 11256847, 14693307 Closed in the default model.

130. RSVitr
   rosuvastatin [cytosol] => rosuvastatin [endoplasmic reticulum] Closed in the default model.

131. demethylation of rosuvastatin in hepatocytes, EC 1.14.13.-
   H+ + NADPH + O2 + 2 SAH + rosuvastatin => H2O2 + NADP+ + 2 SAM + N-desmethyl-rosuvastatin  (endoplasmic reticulum)
   Genes: CYP2C9 or CYP2C19
   Evidence: PMID 14693307, 11256847, 22108655 Closed in the default model.

132. glucuronidation of rosuvastatin in hepatocytes
   2 UDP-glucuronate + rosuvastatin => 2 UDP + rosuvastatin-glucuronide  (endoplasmic reticulum)
   Evidence: PMID 14693307, 11256847, 22108655 Closed in the default model.

133. spontaneous conversion to rosuvastatin-5S-lactone in hepatocytes
   rosuvastatin-glucuronide => 2 glucuronate + rosuvastatin-5S-lactone  (endoplasmic reticulum)
   Evidence: PMID 14693307, 11256847, 22108655, 11950779, 15801541 Closed in the default model.

134. beta-glucuronidase of rosuvastatin-glucuronide in hepatocytes
   2 H2O + rosuvastatin-glucuronide => 2 glucuronate + 2 H+ + rosuvastatin  (endoplasmic reticulum)
   Evidence: PMID 14693307, 11256847, 22108655, 11950779, 15801541 Closed in the default model.

135. efflux of thiomethyl-sulphoxide-acetaminophen-glucuronide into hepatic vein
   ATP [cytosol] + H2O [cytosol] + thiomethyl-sulphoxide-acetaminophen-glucuronide [cytosol] => ADP [cytosol] + H+ [cytosol] + Pi [cytosol] + thiomethyl-sulphoxide-acetaminophen-glucuronide [extracellular]
   Evidence: PMID 1026559, 11215692 Closed in the default model.

136. 3HPVSCOAitm
   3'-S-hydroxy-pravastatin-CoA [mitochondria] <=> 3'-S-hydroxy-pravastatin-CoA [cytosol]

137. 3HPVSCOAitx
   3'-S-hydroxy-pravastatin-CoA [cytosol] => 3'-S-hydroxy-pravastatin-CoA [peroxisome] Closed in the default model.

138. beta oxidation of 3-S-hydroxy-pravastatin-CoA to tetranor-CoA in hepatocytes, peroxisomes, EC 1.3.3.6, 4.2.1.17, 1.1.1.35, 2.3.1.16
   2 CoA + 2 H2O + 2 NAD+ + O2 + 3'-S-hydroxy-pravastatin-CoA => 2 acetyl-CoA + 2 H+ + 2 H2O2 + 2 NADH + 3'-S-hydroxy-pravastatin-tetranor-CoA  (peroxisome)
   Genes: ACAA1 or EHHADH or HSD17B4 or ACOX1
   Evidence: PMID 1680649 Closed in the default model.

139. 3HPVSTETCOAitx
   3'-S-hydroxy-pravastatin-tetranor-CoA [peroxisome] => 3'-S-hydroxy-pravastatin-tetranor-CoA [cytosol] Closed in the default model.

140. 3ISPVSitr
   3-alpha-iso-pravastatin [endoplasmic reticulum] => 3-alpha-iso-pravastatin [cytosol] Closed in the default model.

141. efflux of 3-alpha-iso-pravastatin into bile
   ATP [cytosol] + H2O [cytosol] + 3-alpha-iso-pravastatin [cytosol] => ADP [cytosol] + H+ [cytosol] + Pi [cytosol] + 3-alpha-iso-pravastatin [extracellular]
   Genes: ABCC2 or ABCB11 or ABCG2
   Evidence: PMID 16714062, 17177112 Closed in the default model.

142. uptake of 3-alpha-iso-pravastatin by hepatocytes
   HCO3- [cytosol] + 3-alpha-iso-pravastatin [extracellular] => HCO3- [extracellular] + 3-alpha-iso-pravastatin [cytosol]
   Genes: SLCO1B1 or SLCO2B1
   Evidence: PMID 17177112 Closed in the default model.

143. 3-alpha-iso-pravastatin exit into portal blood
   3-alpha-iso-pravastatin [cytosol] => 3-alpha-iso-pravastatin [extracellular]
   Evidence: PMID 11192473 Closed in the default model.

144. 3OHACMPitr
   3-hydroxy-acetaminophen [cytosol] => 3-hydroxy-acetaminophen [endoplasmic reticulum] Closed in the default model.

145. 5OHFVSGLUitr
   5-hydroxy-fluvastatin-glucuronide [cytosol] => 5-hydroxy-fluvastatin-glucuronide [endoplasmic reticulum] Closed in the default model.

Subsystem: Drug metabolism